61171.3 (emmamglass/ProbioticsAndWomensHealth): Taurine and hypotaurine metabolism
Organism: Holdemania filiformis
3 reactions and 3 genes.
The model file names no subsystems; reactions are grouped by the subsystem or pathway that their identifiers have in BiGG, VMH, KEGG or MetaCyc, so a group may be only a fragment of its pathway.
The model names genes by KEGG entries, such as erm:EYR00_13725. These are probably homologs, not this organism's own genes.

1. Acetyl-Coa:Phosphate Acetyltransferase (rxn34298_c), EC 2.3.1.8
   Phosphate + Acetyl-CoA <-> CoA + Acetylphosphate  (cytosol)
   Genes: erm:EYR00_13725

2. Acetate Kinase (Ec:2.7.2.1) (rxn34299_c), EC 2.7.2.15
   ATP + Acetate <-> ADP + Acetylphosphate  (cytosol)
   Genes: erb:A4V01_14380

3. (5-L-Glutamyl)-Peptide:Taurine 5-Glutamyltransferase (rxn06025_c), EC 2.3.2.2
   Taurine + (5-L-Glutamyl)-peptide <-> 5-Glutamyl-taurine + Peptide  (cytosol)
   Genes: ibu:IB211_01349

Genes: erm:EYR00_13725, erb:A4V01_14380, ibu:IB211_01349